Escherichia coli 042 (maitevs/proyecto_redes): Lysine metabolism
Organism: Escherichia coli 042
13 reactions and 12 genes.
The model file names no subsystems; reactions are grouped by the subsystem or pathway that their identifiers have in BiGG, VMH, KEGG or MetaCyc, so a group may be only a fragment of its pathway.

reaction | equation | compartment | EC | gene rule | PMID
Cadaverine aminotranferase | 1,5-Diaminopentane + 2-Oxoglutarate → L-glutamate + Proton + Water + Piperideine | cytosol | - | - | -
5-aminopentanoate:2-oxoglutarate aminotransferase | 5-Aminopentanoate + 2-Oxoglutarate ⇌ L-glutamate + 5-Oxopentanoate | cytosol | 2.6.1.48 | - | -
Glutarate-semialdehyde:NAD+ oxidoreductase | Water + Nicotinamide adenine dinucleotide + 5-Oxopentanoate ⇌ Glutarate + 2 Proton + Nicotinamide adenine dinucleotide - reduced | cytosol | 1.2.1.20 | - | -
Glutaryl-CoA synthetase | ATP-energy + Coenzyme A + Glutarate → ADP + Glutaryl-CoA(5-) + Hydrogenphosphate | cytosol | 6.2.1.6 | - | -
Piperideine dehydrogenase | 2 Water + Nicotinamide adenine dinucleotide + Piperideine → 5-Aminopentanoate + Proton + Nicotinamide adenine dinucleotide - reduced | cytosol | 1.5.1 | - | -
HMR 6975 | S-Adenosyl-L-methionine + Peptidyl-L-lysine → S-Adenosyl-L-homocysteine + Protein N6-Methyl-L-lysine | cytosol | - | EC042_RS13240 | -
S-Adenosyl-L-Methionine:Cytochrome-C-L-Lysine N6-Methyltransferase | S-Adenosyl-L-methionine + Protein N6-Methyl-L-lysine → S-Adenosyl-L-homocysteine + Protein N6,N6-dimethyl-L-lysine | cytosol | - | EC042_RS13240 | -
Lysine biosynthesis AAA pathway 2/AcetylCoA to Lysine | Nicotinamide adenine dinucleotide phosphate - reduced + N2-Acetyl-L-aminoadipyl-delta-phosphate + Proton → Nicotinamide adenine dinucleotide phosphate + Hydrogenphosphate + N2-Acetyl-L-aminoadipate semialdehyde | cytosol | - | WP_000799946.1 or EC042_RS19695 or WP_001289165.1 | -
N2-(D-1-carboxylethyl)-L-lysine:NADP+ oxidoreductase (L-lysine-forming) | Water + Lysopine + Nicotinamide adenine dinucleotide phosphate ⇌ Proton + L-lysine + Nicotinamide adenine dinucleotide phosphate - reduced + Pyruvate | cytosol | - | EC042_RS02195 or WP_001304841.1 | -
Lysine racemase | L-lysine ⇌ D-lysine | cytosol | - | EC042_RS13800 or EC042_RS22490 | -
D-2,6-Diaminohexanoic acid 5,6-aminomutase | D-lysine ⇌ 2,5-Diaminohexanoate | cytosol | - | WP_000045291.1 | -
4-hydroxy-tetrahydrodipicolinate synthase | L-Aspartate 4-semialdehyde + Pyruvate ⇌ 4-hydroxy-tetrahydrodipicolinate + Water + Proton | cytosol | - | 216592.3.2803.peg or 216592.3.4835.peg | -
4-hydroxy-tetrahydrodipicolinate reductase | 4-hydroxy-tetrahydrodipicolinate + Proton + Nicotinamide adenine dinucleotide - reduced ⇌ Water + Nicotinamide adenine dinucleotide + 2,3,4,5-Tetrahydrodipicolinate | cytosol | - | 216592.3.35.peg | -